Reed2003 - Genome-scale metabolic network of Escherichia coli (iJR904) (BioSystemsUM/MEWpy): Threonine and Lysine Metabolism
Organism: Escherichia coli str. K-12 substr. MG1655
13 reactions and 14 genes.
The model file names no subsystems; reactions are grouped by the subsystem or pathway that their identifiers have in BiGG, VMH, KEGG or MetaCyc, so a group may be only a fragment of its pathway.

reaction | equation | compartment | EC | gene rule | PMID
aspartate kinase | L-Aspartate + ATP <=> 4-Phospho-L-aspartate + ADP | cytosol | 2.7.2.4 | thrA or lysC or metL | -
aspartate-semialdehyde dehydrogenase | L-Aspartate 4-semialdehyde + NADP+ + Phosphate <=> 4-Phospho-L-aspartate + H+ + NADPH | cytosol | 1.2.1.11 | asd | -
homoserine dehydrogenase (NADPH) | L-Homoserine + NADP+ <=> L-Aspartate 4-semialdehyde + H+ + NADPH | cytosol | 1.1.1.3 | metL or thrA | -
dihydrodipicolinate synthase | L-Aspartate 4-semialdehyde + Pyruvate => 2,3-Dihydrodipicolinate + 2 H2O + H+ | cytosol | - | dapA | -
dihydrodipicolinate reductase (NADPH) | 2,3-Dihydrodipicolinate + H+ + NADPH => NADP+ + 2,3,4,5-Tetrahydrodipicolinate | cytosol | 1.3.1.26 | dapB | -
tetrahydrodipicolinate succinylase | H2O + Succinyl-CoA + 2,3,4,5-Tetrahydrodipicolinate => CoA + N-Succinyl-2-L-amino-6-oxoheptanedioate | cytosol | 2.3.1.117 | dapD | -
succinyldiaminopimelate transaminase | 2-Oxoglutarate + N-Succinyl-LL-2,6-diaminoheptanedioate <=> L-Glutamate + N-Succinyl-2-L-amino-6-oxoheptanedioate | cytosol | 2.6.1.17 | - | -
homoserine kinase | ATP + L-Homoserine => ADP + H+ + O-Phospho-L-homoserine | cytosol | 2.7.1.39 | thrB | -
threonine synthase | H2O + O-Phospho-L-homoserine => Phosphate + L-Threonine | cytosol | 4.2.3.1 | thrC | -
succinyl-diaminopimelate desuccinylase | H2O + N-Succinyl-LL-2,6-diaminoheptanedioate => LL-2,6-Diaminoheptanedioate + Succinate | cytosol | 3.5.1.18 | dapE | -
diaminopimelate epimerase | LL-2,6-Diaminoheptanedioate <=> meso-2,6-Diaminoheptanedioate | cytosol | 5.1.1.7 | dapF | -
diaminopimelate decarboxylase | meso-2,6-Diaminoheptanedioate + H+ => CO2 + L-Lysine | cytosol | 4.1.1.20 | lysA | -
lysine decarboxylase | H+ + L-Lysine => 1,5-Diaminopentane + CO2 | cytosol | 4.1.1.18 | ldcC or cadA | -